One subsystem of Lactobacillus plantarum strain D13 (Tjmoutinho/Lactobacillus), a genome-scale metabolic model of Lactiplantibacillus plantarum: 7 reactions and 4 genes.
The model file names no subsystems; reactions are grouped by the subsystem or pathway that their identifiers have in BiGG, VMH, KEGG or MetaCyc, so a group may be only a fragment of its pathway.

1. D-erythrose 4-phosphate:NAD+ oxidoreductase, EC 1.2.1.72
   H2O + NAD + D-Erythrose4-phosphate → NADH + 2 H+ + 4-Phosphoerythronate  (cytosol)
   Genes: 1590_._594_._peg_._889

2. ATP:pyridoxal 5'-phosphotransferase, EC 2.7.1.35
   ATP + Pyridoxal ⇌ ADP + Pyridoxal phosphate + H+  (cytosol)
   Genes: 1590_._594_._peg_._2695

3. O-Phospho-4-hydroxy-L-threonine phospho-lyase (adding water), EC 4.2.3.1
   H2O + 4-(Phosphonooxy)-threonine → Phosphate + 4-Hydroxy-L-threonine  (cytosol)
   Genes: 1590_._594_._peg_._2406

4. ATP:pyridoxine 5'-phosphotransferase, EC 2.7.1.-, 2.7.1.35
   ATP + Pyridoxol ⇌ ADP + H+ + Pyridoxine phosphate  (cytosol)
   Genes: 1590_._594_._peg_._2695

5. ATP:pyridoxal 5'-phosphotransferase, EC 2.7.1.35
   ATP + PM ⇌ ADP + H+ + Pyridoxamine phosphate  (cytosol)
   Genes: 1590_._594_._peg_._2695

6. O-Phospho-4-hydroxy-L-threonine:2-oxoglutarate aminotransferase, EC 2.6.1.52
   2-Oxoglutarate + 4-(Phosphonooxy)-threonine ⇌ L-Glutamate + 2-Oxo-3-hydroxy-4-phosphobutanoate  (cytosol)
   Genes: 1590_._594_._peg_._670

7. Pyridoxal 5-phosphate synthase
   L-Glutamine + Glyceraldehyde3-phosphate + D-Ribulose5-phosphate → 3 H2O + Phosphate + Pyridoxal phosphate + L-Glutamate + H+  (cytosol)

Subsystem: Vitamin B6 metabolism